2-oxoisovalerate decarboxylation to isobutanoyl-CoA in Amborella trichopoda
Subsystem of Amborella_trichopoda_SEED_model (dengxiao01/model_contorl), a genome-scale metabolic model of Amborella trichopoda. It holds 4 reactions and 5 genes.
The model file names no subsystems; reactions are grouped by the subsystem or pathway that their identifiers have in BiGG, VMH, KEGG or MetaCyc, so a group may be only a fragment of its pathway.

1. 2-keto-isovalerate dehydrogenase (lipoamide) (rxn17206_d0), EC 1.2.4.4
   CO2 + BCAA-dehydrogenase-2MP-DH-lipoyl -> H+ + 3-Methyl-2-oxobutanoate + BCAA-dehydrogenase-lipoyl  (stroma_0)
   Genes: evm_27.model.AmTr_v1.0_scaffold00017.280

2. 2-keto-isovalerate dehydrogenase (lipoamide) (rxn17206_m0), EC 1.2.4.4
   CO2 + BCAA-dehydrogenase-2MP-DH-lipoyl -> H+ + 3-Methyl-2-oxobutanoate + BCAA-dehydrogenase-lipoyl  (mitochondria_0)
   Genes: evm_27.model.AmTr_v1.0_scaffold00017.280 or evm_27.model.AmTr_v1.0_scaffold00004.57

3. RXN-7719 (rxn24412_m0), EC 1.8.1.4
   NAD + BCAA-dehydrogenase-DH-lipoyl <-> NADH + H+ + BCAA-dehydrogenase-lipoyl  (mitochondria_0)
   Genes: evm_27.model.AmTr_v1.0_scaffold00014.114 or evm_27.model.AmTr_v1.0_scaffold00064.49

4. dihydrolipoyl transacylase m0 (rxn17464_m0), EC 2.3.1.168
   CoA + BCAA-dehydrogenase-2MP-DH-lipoyl -> Isobutyryl-CoA + BCAA-dehydrogenase-DH-lipoyl  (mitochondria_0)
   Genes: evm_27.model.AmTr_v1.0_scaffold00045.247

Genes: evm_27.model.AmTr_v1.0_scaffold00017.280, evm_27.model.AmTr_v1.0_scaffold00004.57, evm_27.model.AmTr_v1.0_scaffold00045.247, evm_27.model.AmTr_v1.0_scaffold00014.114, evm_27.model.AmTr_v1.0_scaffold00064.49